One subsystem of AGORA2 Lachnoclostridium nov ERR1204062, a genome-scale metabolic model of Lachnoclostridium nov ERR1204062, version 2.01: 4 reactions and 7 genes.
Reactions are grouped by the subsystem they have in other AGORA2 strains.

1. (5-Glutamyl)-peptide:amino-acid 5-glutamyltransferase, EC 2.3.2.2
   L-3-Cyanoalanine + L-glutamate + H+ <-> gamma-Glutamyl-beta-cyanoalanine + H2O  (cytoplasm)
   Genes: ERR1204062.contigs.RAST.CDS.3009

2. (5-Glutamyl)-peptide:amino-acid 5-glutamyltransferase, EC 2.3.2.2
   L-3-Cyanoalanine + L-glutamate + 2 H+ -> gamma-Glutamyl-3-aminopropiononitrile + CO2 + H2O  (cytoplasm)
   Genes: ERR1204062.contigs.RAST.CDS.3009

3. Alanyl Aminopeptidase (Cys-Gly), EC 3.4.11.1, 3.4.11.2, 3.4.11.23, 3.4.13.-, 3.4.13.18
   L-cysteinylglycine + H2O -> L-cysteine + Glycine  (cytoplasm)
   Genes: ERR1204062.contigs.RAST.CDS.428 or ERR1204062.contigs.RAST.CDS.1852 or ERR1204062.contigs.RAST.CDS.2986 or ERR1204062.contigs.RAST.CDS.613 or ERR1204062.contigs.RAST.CDS.1678 or ERR1204062.contigs.RAST.CDS.797

4. Gamma-glutamyltransferase, EC 2.3.2.2
   L-cysteinylglycine + L-glutamate -> Reduced glutathione + H2O  (cytoplasm)
   Genes: ERR1204062.contigs.RAST.CDS.3009

Genes: ERR1204062.contigs.RAST.CDS.3009, ERR1204062.contigs.RAST.CDS.428, ERR1204062.contigs.RAST.CDS.1852, ERR1204062.contigs.RAST.CDS.2986, ERR1204062.contigs.RAST.CDS.613, ERR1204062.contigs.RAST.CDS.1678, ERR1204062.contigs.RAST.CDS.797

Subsystem: Glutathione metabolism